Cofactor and Prosthetic Group Biosynthesis in Escherichia coli str. K-12 substr. MG1655 (part 1 of 2)
Subsystem of model_PKT_iprop (anicetdji/metabolic-modelling), a genome-scale metabolic model of Escherichia coli str. K-12 substr. MG1655. It holds 218 reactions and 178 genes.
The model file names no subsystems; reactions are grouped by the subsystem or pathway that their identifiers have in BiGG, VMH, KEGG or MetaCyc, so a group may be only a fragment of its pathway.

reaction | equation | compartment | EC | gene rule | PMID
ACPS1: acyl-carrier protein synthase | apoprotein + CoA => acyl carrier protein + H+ + Adenosine 3',5'-bisphosphate | cytoplasm | 2.7.8.7 | acpT [b3475] or acpS [b2563] | -
ADCS: 4-amino-4-deoxychorismate synthase | chorismate + L-Glutamine => 4-amino-4-deoxychorismate + L-Glutamate | cytoplasm | 2.6.1.85 | pabA [b3360] and pabB [b1812] | -
ADCL: 4-aminobenzoate synthase | 4-amino-4-deoxychorismate => 4-Aminobenzoate + H+ + Pyruvate | cytoplasm | 4.1.3.38 | pabC [b1096] | -
DHPS2: dihydropteroate synthase | 4-Aminobenzoate + 6-hydroxymethyl-dihydropterin pyrophosphate => Dihydropteroate + Diphosphate | cytoplasm | 2.5.1.15 | folP [b3177] | -
DHFS: dihydrofolate synthase | ATP + Dihydropteroate + L-Glutamate => ADP + 7,8-Dihydrofolate + H+ + Phosphate | cytoplasm | 6.3.2.12, 6.3.2.17 | folC [b2315] | -
DHFR: dihydrofolate reductase | 7,8-Dihydrofolate + H+ + NADPH <=> NADP+ + 5,6,7,8-Tetrahydrofolate | cytoplasm | 1.5.1.3 | folM [b1606] or folA [b0048] | -
DXPS: 1-deoxy-D-xylulose 5-phosphate synthase | Glyceraldehyde 3-phosphate + H+ + Pyruvate => CO2 + 1-deoxy-D-xylulose 5-phosphate | cytoplasm | 2.2.1.7 | dxs [b0420] | -
DXPRIi: 1-deoxy-D-xylulose reductoisomerase | 1-deoxy-D-xylulose 5-phosphate + H+ + NADPH => 2-C-methyl-D-erythritol 4-phosphate + NADP+ | cytoplasm | 1.1.1.267 | dxr [b0173] | -
MEPCT: 2-C-methyl-D-erythritol 4-phosphate cytidylyltransferase | 2-C-methyl-D-erythritol 4-phosphate + CTP + H+ => 4-(cytidine 5'-diphospho)-2-C-methyl-D-erythritol + Diphosphate | cytoplasm | 2.7.7.60 | ispD [b2747] | -
CDPMEK: 4-(cytidine 5'-diphospho)-2-C-methyl-D-erythritol kinase | 4-(cytidine 5'-diphospho)-2-C-methyl-D-erythritol + ATP => 2-phospho-4-(cytidine 5'-diphospho)-2-C-methyl-D-erythritol + ADP + H+ | cytoplasm | 2.7.1.148 | ispE [b1208] | -
MECDPS: 2-C-methyl-D-erythritol 2,4-cyclodiphosphate synthase | 2-phospho-4-(cytidine 5'-diphospho)-2-C-methyl-D-erythritol => 2-C-methyl-D-erythritol 2,4-cyclodiphosphate + CMP | cytoplasm | 4.6.1.12 | ispF [b2746] | -
MECDPDH5: 2C-methyl-D-erythritol 2,4 cyclodiphosphate dehydratase | 2-C-methyl-D-erythritol 2,4-cyclodiphosphate + 2 Flavodoxin reduced + H+ => 2 flavodoxin semi oxidized + 1-hydroxy-2-methyl-2-(E)-butenyl 4-diphosphate + H2O | cytoplasm | - | (fldB [b2895] and ispG [b2515]) or (fldA [b0684] and ispG [b2515]) | -
DMPPS: 1-hydroxy-2-methyl-2-(E)-butenyl 4-diphosphate reductase (dmpp) | 1-hydroxy-2-methyl-2-(E)-butenyl 4-diphosphate + H+ + NADH => Dimethylallyl diphosphate + H2O + NAD+ | cytoplasm | 1.17.1.2 | ispH [b0029] | -
DMATT: dimethylallyltranstransferase | Dimethylallyl diphosphate + Isopentenyl diphosphate => Geranyl diphosphate + Diphosphate | cytoplasm | 2.5.1.1 | ispA [b0421] | -
GRTT: geranyltranstransferase | Geranyl diphosphate + Isopentenyl diphosphate => Farnesyl diphosphate + Diphosphate | cytoplasm | 2.5.1.10 | ispA [b0421] | -
HEMEOS: Heme O synthase | Farnesyl diphosphate + H2O + Protoheme => Heme O + Diphosphate | cytoplasm | 2.5.1.- | cyoE [b0428] | -
OCTDPS: Octaprenyl pyrophosphate synthase | Farnesyl diphosphate + 5 Isopentenyl diphosphate => all-trans-Octaprenyl diphosphate + 5 Diphosphate | cytoplasm | 2.5.1.90 | ispB [b3187] | -
DHNAOT4: 1,4-dihydroxy-2-naphthoate octaprenyltransferase | 1,4-Dihydroxy-2-naphthoate + H+ + all-trans-Octaprenyl diphosphate => 2-Demethylmenaquinol 8 + CO2 + Diphosphate | cytoplasm | 2.5.1.74 | menA [b3930] | -
AMMQLT8: S-adenosylmethione:2-demthylmenaquinole methyltransferase (menaquinone 8) | 2-Demethylmenaquinol 8 + S-Adenosyl-L-methionine => S-Adenosyl-L-homocysteine + H+ + Menaquinol 8 | cytoplasm | 2.1.1.163 | ubiE [b3833] | -
HBZOPT: Hydroxybenzoate octaprenyltransferase | 4-Hydroxybenzoate + all-trans-Octaprenyl diphosphate => 3-Octaprenyl-4-hydroxybenzoate + Diphosphate | cytoplasm | 2.5.1.39 | ubiA [b4040] | -
OPHBDC: Octaprenyl-hydroxybenzoate decarboxylase | 3-Octaprenyl-4-hydroxybenzoate + H+ => 2-Octaprenylphenol + CO2 | cytoplasm | 4.1.1.98 | ubiD [b3843] and ubiX [b2311] | -
OPHHX: 2-Octaprenylphenol hydroxylase | 2-Octaprenylphenol + 0.5 O2 => 2-Octaprenyl-6-hydroxyphenol | cytoplasm | - | ubiB [b3835] | -
OHPHM: 2-octaprenyl-6-hydroxyphenol methylase | 2-Octaprenyl-6-hydroxyphenol + S-Adenosyl-L-methionine => 2-Octaprenyl-6-methoxyphenol + S-Adenosyl-L-homocysteine + H+ | cytoplasm | 2.1.1.222 | ubiG [b2232] | -
OMPHHX: 2-octaprenyl-6-methoxyphenol hydroxylase | 2-Octaprenyl-6-methoxyphenol + 0.5 O2 => 2-Octaprenyl-6-methoxy-1,4-benzoquinol | cytoplasm | - | ubiH [b2907] | -
OMBZLM: 2-Octaprenyl-6-methoxy-benzoquinol methylase | 2-Octaprenyl-6-methoxy-1,4-benzoquinol + S-Adenosyl-L-methionine => 2-Octaprenyl-3-methyl-6-methoxy- 1,4-benzoquinol + S-Adenosyl-L-homocysteine + H+ | cytoplasm | 2.1.1.201 | ubiE [b3833] | -
OMMBLHX: 2-Octaprenyl-3-methyl-6-methoxy-1,4-benzoquinol hydroxylase | 2-Octaprenyl-3-methyl-6-methoxy- 1,4-benzoquinol + 0.5 O2 => 2-Octaprenyl-3-methyl-5-hydroxy-6-methoxy-1,4-benzoquinol | cytoplasm | - | ubiF [b0662] | -
DMQMT: 3-Dimethylubiquinonol 3-methyltransferase | 2-Octaprenyl-3-methyl-5-hydroxy-6-methoxy-1,4-benzoquinol + S-Adenosyl-L-methionine => S-Adenosyl-L-homocysteine + H+ + Ubiquinol-8 | cytoplasm | 2.1.1.64 | ubiG [b2232] | -
OMMBLHX3: 2-Octaprenyl-3-methyl-6-methoxy-1,4-benzoquinol hydroxylase (anaerobic) | 2-Octaprenyl-3-methyl-6-methoxy- 1,4-benzoquinol + 2 ATP + 3 H2O + NAD+ => 2-Octaprenyl-3-methyl-5-hydroxy-6-methoxy-1,4-benzoquinol + 2 ADP + 3 H+ + NADH + 2 Phosphate | cytoplasm | - | - | -
OMPHHX3: 2-octaprenyl-6-methoxyphenol hydroxylase (anaerobic) | 2-Octaprenyl-6-methoxyphenol + 2 ATP + 3 H2O + NAD+ => 2-Octaprenyl-6-methoxy-1,4-benzoquinol + 2 ADP + 3 H+ + NADH + 2 Phosphate | cytoplasm | - | - | -
OPHHX3: 2-Octaprenylphenol hydroxylase (anaerobic) | 2-Octaprenylphenol + 2 ATP + 3 H2O + NAD+ => 2-Octaprenyl-6-hydroxyphenol + 2 ADP + 3 H+ + NADH + 2 Phosphate | cytoplasm | - | - | -
UDCPDPS: Undecaprenyl diphosphate synthase | Farnesyl diphosphate + 8 Isopentenyl diphosphate => 8 Diphosphate + Undecaprenyl diphosphate | cytoplasm | 2.5.1, 2.5.1.31, 2.5.1. | ispU [b0174] | -
IPDDI: isopentenyl-diphosphate D-isomerase | Isopentenyl diphosphate <=> Dimethylallyl diphosphate | cytoplasm | 5.3.3.2 | idi [b2889] | -
IPDPS: 1-hydroxy-2-methyl-2-(E)-butenyl 4-diphosphate reductase (ipdp) | 1-hydroxy-2-methyl-2-(E)-butenyl 4-diphosphate + H+ + NADH => H2O + Isopentenyl diphosphate + NAD+ | cytoplasm | 1.17.1.2 | ispH [b0029] | -
PDX5PS: Pyridoxine 5'-phosphate synthase | 1-deoxy-D-xylulose 5-phosphate + NAD+ + O-Phospho-4-hydroxy-L-threonine => CO2 + 2 H2O + H+ + NADH + Pyridoxine 5'-phosphate + Phosphate | cytoplasm | - | pdxA [b0052] and pdxJ [b2564] | -
PDX5PO2: pyridoxine 5'-phosphate oxidase (anaerboic | NAD+ + Pyridoxine 5'-phosphate => H+ + NADH + Pyridoxal 5'-phosphate | cytoplasm | - | - | -
ALATA_D2: D-alanine transaminase | D-Alanine + Pyridoxal 5'-phosphate => Pyridoxamine 5'-phosphate + Pyruvate | cytoplasm | - | glyA [b2551] or ltaE [b0870] | -
HYPOE: hypothetical enyme | H2O + Pyridoxamine 5'-phosphate => Phosphate + Pyridoxamine | cytoplasm | 3.1.3.74 | - | -
PYDAMK: pyridoxamine kinase | ATP + Pyridoxamine => ADP + H+ + Pyridoxamine 5'-phosphate | cytoplasm | 2.7.1.35 | pdxK [b2418] | -
PYAM5PO: pyridoxamine 5'-phosphate oxidase | H2O + O2 + Pyridoxamine 5'-phosphate => Hydrogen peroxide + Ammonium + Pyridoxal 5'-phosphate | cytoplasm | 1.4.3.5 | pdxH [b1638] | -
ALATA_L2: alanine transaminase | L-Alanine + Pyridoxal 5'-phosphate => Pyridoxamine 5'-phosphate + Pyruvate | cytoplasm | - | ltaE [b0870] or glyA [b2551] | -
PYDXPP: Pyridoxal 5-phosphate phosphatase | H2O + Pyridoxal 5'-phosphate => Phosphate + Pyridoxal | cytoplasm | 3.1.3.74 | cof [b0446] or yigL [b3826] or ybhA [b0766] | -
PYDXK: pyridoxal kinase | ATP + Pyridoxal => ADP + H+ + Pyridoxal 5'-phosphate | cytoplasm | 2.7.1.35 | pdxY [b1636] or pdxK [b2418] | -
PDX5POi: pyridoxine 5'-phosphate oxidase | O2 + Pyridoxine 5'-phosphate => Hydrogen peroxide + Pyridoxal 5'-phosphate | cytoplasm | 1.4.3.5 | pdxH [b1638] | -
PDXPP: Pyridoxine 5-phosphate phosphatase | H2O + Pyridoxine 5'-phosphate => Phosphate + Pyridoxine | cytoplasm | 3.1.3.74 | ybhA [b0766] | -
PYDXNK: pyridoxine kinase | ATP + Pyridoxine => ADP + H+ + Pyridoxine 5'-phosphate | cytoplasm | 2.7.1.35 | pdxK [b2418] | -
THZPSN3: thiazole phosphate synthesis | ATP + dehydroglycine + 1-deoxy-D-xylulose 5-phosphate + H+ + IscS with bound sulfur + NADPH => 4-Methyl-5-(2-phosphoethyl)-thiazole + AMP + CO2 + 2 H2O + IscS sulfur acceptor protein + NADP+ + Diphosphate | cytoplasm | - | iscS [b2530] and thiF [b3992] and thiH [b3990] and thiI [b0423] and thiS [b4407] | -
TMPPP: thiamine-phosphate diphosphorylase | 2-Methyl-4-amino-5-hydroxymethylpyrimidine diphosphate + 4-Methyl-5-(2-phosphoethyl)-thiazole + H+ => Diphosphate + Thiamin monophosphate | cytoplasm | 2.5.1.3 | thiE [b3993] | -
TMPK: thiamine-phosphate kinase | ATP + Thiamin monophosphate => ADP + Thiamine diphosphate | cytoplasm | 2.7.4.16 | thiL [b0417] | -
TDP: thiamin pyrophosphatase | H2O + Thiamine diphosphate => H+ + Phosphate + Thiamin monophosphate | cytoplasm | 3.6.1, 3.6.1.-, 3.6.1.15 | nudJ [b1134] | -
ThDPAT: ThDP adenylyl transferase | ADP + H+ + Thiamine diphosphate => adenosine thiamine triphosphate + Phosphate | cytoplasm | 2.7.7 | - | -
ICYSDS: ISC Cysteine desulfuration | L-Cysteine + IscS sulfur acceptor protein => L-Alanine + IscS with bound sulfur | cytoplasm | - | iscS [b2530] | -
AOXSr2: 8-amino-7-oxononanoate synthase | L-Alanine + Pimeloyl-[acyl-carrier protein] => 8-Amino-7-oxononanoate + acyl carrier protein + CO2 | cytoplasm | 2.3.1.47 | bioF [b0776] | -
AMAOTr: adenosylmethionine-8-amino-7-oxononanoate transaminase | 8-Amino-7-oxononanoate + S-Adenosyl-L-methionine <=> S-Adenosyl-4-methylthio-2-oxobutanoate + 7,8-Diaminononanoate | cytoplasm | 2.6.1.62 | bioA [b0774] | -
DBTS: dethiobiotin synthase | ATP + CO2 + 7,8-Diaminononanoate => ADP + Dethiobiotin + 3 H+ + Phosphate | cytoplasm | 6.3.3.3 | bioD [b0778] | -
BTS5: Biotin synthase | [2Fe-2S] iron-sulfur cluster + S-Adenosyl-L-methionine + Dethiobiotin => [2Fe-1S] desulfurated iron-sulfur cluster + Biotin + 5'-Deoxyadenosine + H+ + L-Methionine | cytoplasm | - | bioB [b0775] | -
I2FE2SR: ISC [2Fe-2S] regeneration | [2Fe-1S] desulfurated iron-sulfur cluster + IscS with bound sulfur + IscU scaffold protein => 4 H+ + IscS sulfur acceptor protein + IscU with bound [2Fe-2S] cluster | cytoplasm | - | iscS [b2530] and iscU [b2529] | -
I2FE2SS2: ISC [2Fe-2S] Synthesis II | FADH2 + 2 Fe2+ + 2 IscS with bound sulfur + IscU with bound [2Fe-2S] cluster => FAD + 6 H+ + 2 IscS sulfur acceptor protein + IscU with two bound [2Fe-2S] clusters | cytoplasm | - | cyaY [b3807] and iscS [b2530] and iscU [b2529] | -
I4FE4SR: ISC [4Fe-4S] Reduction | FADH2 + 2 H+ + IscU with two bound [2Fe-2S] clusters => FAD + IscU with bound [4Fe-4S] cluster | cytoplasm | - | iscU [b2529] | -
I4FE4ST: ISC [4Fe-4S] Transfer | 4 H+ + IscU with bound [4Fe-4S] cluster => [4Fe-4S] iron-sulfur cluster + IscU scaffold protein | cytoplasm | - | iscA [b2528] and iscU [b2529] | -
FESD1s: iron-sulfur cluster damage (peroxide, spontaneous) | 2 [4Fe-4S] iron-sulfur cluster + Hydrogen peroxide + 2 H+ => 2 [3Fe-4S] damaged iron-sulfur cluster + 2 Fe3+ + 2 H2O | cytoplasm | - | none (spontaneous) | -
FESR: iron-sulfur cluster repair | [3Fe-4S] damaged iron-sulfur cluster + Fe2+ => [4Fe-4S] iron-sulfur cluster | cytoplasm | - | ytfE [b4209] | -
FESD2s: iron-sulfur cluster damage (nitrous oxide, spontaneous) | 2 [4Fe-4S] iron-sulfur cluster + 2 H+ + 2 Nitric oxide => 2 [3Fe-4S] damaged iron-sulfur cluster + 2 Fe3+ + H2O + Nitrous oxide | cytoplasm | - | none (spontaneous) | -
FE3Ri: Fe(III) reduction | FADH2 + 2 Fe3+ => FAD + 2 Fe2+ + 2 H+ | cytoplasm | - | fre [b3844] | -
FCLT: Ferrochelatase | Fe2+ + Protoporphyrin => 2 H+ + Protoheme | cytoplasm | 4.99.1.1 | hemH [b0475] | -
I2FE2SS: ISC [2Fe-2S] Synthesis | FADH2 + 2 Fe2+ + 2 IscS with bound sulfur + IscU scaffold protein => FAD + 6 H+ + 2 IscS sulfur acceptor protein + IscU with bound [2Fe-2S] cluster | cytoplasm | - | cyaY [b3807] and iscS [b2530] and iscU [b2529] | -
I2FE2ST: ISC [2Fe-2S] Transfer | 4 H+ + IscU with bound [2Fe-2S] cluster => [2Fe-2S] iron-sulfur cluster + IscU scaffold protein | cytoplasm | - | iscA [b2528] and iscU [b2529] | -
S2FE2SS: SUF [2Fe-2S] Synthesis | ATP + FADH2 + 2 Fe2+ + H2O + SufBCD scaffold complex + 2 SufSE with bound sulfur => ADP + FAD + 7 H+ + Phosphate + SufBCD with bound [2Fe-2S] cluster + 2 SufSE sulfur acceptor complex | cytoplasm | - | cyaY [b3807] and sufB [b1683] and sufC [b1682] and sufD [b1681] and sufE [b1679] and sufS [b1680] | -
S2FE2SS2: SUF [2Fe-2S] Synthesis II | ATP + FADH2 + 2 Fe2+ + H2O + SufBCD with bound [2Fe-2S] cluster + 2 SufSE with bound sulfur => ADP + FAD + 7 H+ + Phosphate + SufBCD with two bound [2Fe-2S] clusters + 2 SufSE sulfur acceptor complex | cytoplasm | - | cyaY [b3807] and sufB [b1683] and sufC [b1682] and sufD [b1681] and sufE [b1679] and sufS [b1680] | -
S4FE4SR: SUF [4Fe-4S] Reduction | FADH2 + 2 H+ + SufBCD with two bound [2Fe-2S] clusters => FAD + SufBCD with bound [4Fe-4S] cluster | cytoplasm | - | sufB [b1683] and sufC [b1682] and sufD [b1681] | -
S4FE4ST: SUF [4Fe-4S] Transfer | 4 H+ + SufBCD with bound [4Fe-4S] cluster => [4Fe-4S] iron-sulfur cluster + SufBCD scaffold complex | cytoplasm | - | sufA [b1684] and sufB [b1683] and sufC [b1682] and sufD [b1681] | -
LIPOS: Lipoate synthase | [4Fe-4S] iron-sulfur cluster + 2 S-Adenosyl-L-methionine + H+ + NAD+ + octanoate (protein bound) => [2Fe-2S] iron-sulfur cluster + 2 5'-Deoxyadenosine + 2 Fe2+ + lipoate (protein bound) + 2 L-Methionine + NADH | cytoplasm | - | lipA [b0628] | -
5DOAN: 5'-deoxyadenosine nuclosidase | 5'-Deoxyadenosine + H2O => 5'-deoxyribose + Adenine | cytoplasm | - | mtn [b0159] | -
SHCHF: sirohydrochlorin ferrochelatase | Fe2+ + sirohydrochlorin => 3 H+ + Siroheme | cytoplasm | 4.99.1.4 | cysG [b3368] | -
S2FE2SR: SUF [2Fe-2S] regeneration | [2Fe-1S] desulfurated iron-sulfur cluster + ATP + H2O + SufBCD scaffold complex + SufSE with bound sulfur => ADP + 5 H+ + Phosphate + SufBCD with bound [2Fe-2S] cluster + SufSE sulfur acceptor complex | cytoplasm | - | sufB [b1683] and sufC [b1682] and sufD [b1681] and sufE [b1679] and sufS [b1680] | -
S2FE2ST: SUF [2Fe-2S] Transfer | 4 H+ + SufBCD with bound [2Fe-2S] cluster => [2Fe-2S] iron-sulfur cluster + SufBCD scaffold complex | cytoplasm | - | sufA [b1684] and sufB [b1683] and sufC [b1682] and sufD [b1681] | -
SCYSDS: SUF Cysteine desulfuration | L-Cysteine + SufSE sulfur acceptor complex => L-Alanine + SufSE with bound sulfur | cytoplasm | - | sufE [b1679] and sufS [b1680] | -
MOADSUx: MoaD sulfuration (nadh, assumed) | IscS with bound sulfur + MoaD Protein with bound AMP + NADH => AMP + IscS sulfur acceptor protein + MoaD Protein with thiocarboxylate + NAD+ | cytoplasm | - | iscS [b2530] and moaD [b0784] | -
MPTS: molybdopterin synthase | cyclic pyranopterin monophosphate + Cu2+ + 2 MoaD Protein with thiocarboxylate => 5 H+ + 2 MoaD Protein with carboxylate + molybdopterin | cytoplasm | - | moaD [b0784] and moaE [b0785] | -
MPTSS: molybdopterin synthase sulfurylase | ATP + H+ + MoaD Protein with carboxylate => MoaD Protein with bound AMP + Diphosphate | cytoplasm | - | moeB [b0826] | -
MPTAT: molybdopterin adenylyltransferase | ATP + H+ + molybdopterin => adenylated molybdopterin + Diphosphate | cytoplasm | 2.7.7.75 | mog [b0009] | -
BMOCOS: bis-molybdenum cofactor synthase | molybdenum cofactor + adenylated molybdopterin => AMP + bis-molybdenum cofactor + Cu2+ | cytoplasm | - | moeA [b0827] | -
BMOGDS1: bis-molybdopterin guanine dinucleotide synthase (single GDP) | bis-molybdenum cofactor + GTP + H+ => bis-molybdopterin mono-guanine dinucleotide + Diphosphate | cytoplasm | - | mobA [b3857] or (mobA [b3857] and mobB [b3856]) | -
BMOGDS2: bis-molybdopterin guanine dinucleotide synthase | bis-molybdopterin mono-guanine dinucleotide + GTP + H+ => bis-molybdopterin guanine dinucleotide + Diphosphate | cytoplasm | - | mobA [b3857] or (mobA [b3857] and mobB [b3856]) | -
BWCOS: tungsten bispterin cofactor synthase | adenylated molybdopterin + tungsten binding cofactor => AMP + tungsten bispterin cofactor + Cu2+ | cytoplasm | - | moeA [b0827] | -
BWCOGDS1: tungsten bispterin guanine dinucleotide synthase (single GDP) | tungsten bispterin cofactor + GTP + H+ => tungsten bispterin cofactor mono-guanine dinucleotide + Diphosphate | cytoplasm | - | mobA [b3857] or (mobA [b3857] and mobB [b3856]) | -
BWCOGDS2: tungsten bispterin guanine dinucleotide synthase | tungsten bispterin cofactor mono-guanine dinucleotide + GTP + H+ => tungsten bispterin cofactor guanine dinucleotide + Diphosphate | cytoplasm | - | mobA [b3857] or (mobA [b3857] and mobB [b3856]) | -
MOCOS: molybdenum cofactor synthase | 2 H+ + Molybdate + adenylated molybdopterin => AMP + Cu2+ + H2O + molybdenum cofactor | cytoplasm | - | moeA [b0827] | -
MOCDS: molybdopterin cytidine dinucleotide synthase | CTP + H+ + molybdenum cofactor => molybdopterin cytosine dinucleotide + Diphosphate | cytoplasm | - | mocA [b2877] | -
MOGDS: molybdopterin guanine dinucleotide synthase | GTP + H+ + molybdenum cofactor => molybdopterin guanine dinucleotide + Diphosphate | cytoplasm | - | mobA [b3857] or (mobA [b3857] and mobB [b3856]) | -
WCOS: tungsten pterin cofactor synthase | 2 H+ + adenylated molybdopterin + tungstate => AMP + Cu2+ + H2O + tungsten binding cofactor | cytoplasm | - | moeA [b0827] | -
GLUCYS: gamma-glutamylcysteine synthetase | ATP + L-Cysteine + L-Glutamate => ADP + gamma-L-Glutamyl-L-cysteine + H+ + Phosphate | cytoplasm | 6.3.2.2 | gshA [b2688] | -
GTHS: glutathione synthetase | ATP + gamma-L-Glutamyl-L-cysteine + Glycine => ADP + Reduced glutathione + H+ + Phosphate | cytoplasm | 6.3.2.3 | gshB [b2947] | -
FALGTHLs: formaldehyde glutathione ligase (spontaneous) | Formaldehyde + Reduced glutathione <=> hydroxymethylglutathione | cytoplasm | 4.4.1.22 | none (spontaneous) | -
FALDH2: formaldehyde dehydrogenase | hydroxymethylglutathione + NAD+ <=> S-Formylglutathione + H+ + NADH | cytoplasm | 1.1.1, 1.1.1.284 | frmA [b0356] | -
SFGTHi: S-Formylglutathione hydralase | S-Formylglutathione + H2O => Formate + Reduced glutathione + H+ | cytoplasm | 3.1.2.12 | yeiG [b2154] or frmB [b0355] | -
GTHOr: glutathione oxidoreductase | Oxidized glutathione + H+ + NADPH <=> 2 Reduced glutathione + NADP+ | cytoplasm | 1.8.1.7 | gor [b3500] | -
GLUTRS: Glutamyl-tRNA synthetase | ATP + L-Glutamate + tRNA (Glu) => AMP + L-Glutamyl-tRNA(Glu) + Diphosphate | cytoplasm | 6.1.1, 6.1.1.17, 6.1.1.24 | gltX [b2400] | -
GLUTRR: glutamyl-tRNA reductase | L-Glutamyl-tRNA(Glu) + H+ + NADPH => L-Glutamate 1-semialdehyde + NADP+ + tRNA (Glu) | cytoplasm | 1.2.1.70 | hemA [b1210] | -
G1SAT: glutamate-1-semialdehyde aminotransferase | L-Glutamate 1-semialdehyde <=> 5-Amino-4-oxopentanoate | cytoplasm | 5.4.3.8 | hemL [b0154] | -
PPBNGS: porphobilinogen synthase | 2 5-Amino-4-oxopentanoate => 2 H2O + H+ + Porphobilinogen | cytoplasm | 4.2.1.24 | hemB [b0369] | -
HMBS: hydroxymethylbilane synthase | H2O + 4 Porphobilinogen => Hydroxymethylbilane + 4 Ammonium | cytoplasm | 2.5.1.61, 4.3.1.8 | hemC [b3805] | -
UPP3S: uroporphyrinogen-III synthase | Hydroxymethylbilane => H2O + Uroporphyrinogen III | cytoplasm | 4.2.1.75 | hemD [b3804] | -
UPP3MT: uroporphyrinogen methyltransferase | 2 S-Adenosyl-L-methionine + Uroporphyrinogen III => 2 S-Adenosyl-L-homocysteine + dihydrosirohydrochlorin + H+ | cytoplasm | 2.1.1.107 | hemX [b3803] or cysG [b3368] | -